888817.3 (emmamglass/ProbioticsAndWomensHealth): genome-scale metabolic model of Streptococcus sanguinis SK405
File 888817.3.sbml in the GitHub repository emmamglass/ProbioticsAndWomensHealth.

The model has 1041 reactions, 1114 metabolites and 782 genes. Metabolites by compartment: cytosol 1066, extracellular 48.
The model file names no subsystems; reactions are grouped by the subsystem or pathway that their identifiers have in BiGG, VMH, KEGG or MetaCyc, so a group may be only a fragment of its pathway.

Subsystems (reactions, genes):
- Reactions with no subsystem: 97, 97
- Purine metabolism: 68, 78
- Pyrimidine metabolism: 61, 55
- Exchange and demand reactions: 49, 0
- Transport: 42, 0
- Porphyrin and chlorophyll metabolism: 40, 41
- Fatty acid biosynthesis: 36, 14
- Galactose metabolism: 26, 25
- Glycolysis / Gluconeogenesis: 26, 42
- Cysteine and methionine metabolism: 25, 26
- Metabolism of xenobiotics by cytochrome P450: 20, 6
- Arginine and proline metabolism: 19, 29
- Phenylalanine, tyrosine and tryptophan biosynthesis: 19, 31
- Glycine, serine and threonine metabolism: 18, 25
- Valine, leucine and isoleucine biosynthesis: 17, 11
- One carbon pool by folate: 16, 15
- Histidine metabolism: 15, 17
- Pentose phosphate pathway: 15, 21
- Ubiquinone and other terpenoid-quinone biosynthesis: 15, 12
- Nicotinate and nicotinamide metabolism: 15, 17
- Valine, leucine and isoleucine degradation: 14, 8
- Phenylalanine metabolism: 14, 19
- Glycerophospholipid metabolism: 13, 14
- Amino sugar and nucleotide sugar metabolism: 13, 15
- Starch and sucrose metabolism: 13, 20
- Lysine biosynthesis: 12, 13
- Folate biosynthesis: 12, 9
- Terpenoid backbone biosynthesis: 12, 9
- Alanine, aspartate and glutamate metabolism: 12, 18
- Pantothenate and CoA biosynthesis: 12, 13
- Fructose and mannose metabolism: 11, 24
- Drug metabolism - other enzymes: 9, 14
- Pyruvate metabolism: 9, 20
- Glycerolipid metabolism: 9, 14
- Benzoate degradation: 8, 8
- Tryptophan metabolism: 8, 7
- Vitamin B6 metabolism: 8, 6
- Xylene degradation: 7, 3
- Peptidoglycan biosynthesis: 7, 8
- Citrate cycle (TCA cycle): 7, 6
- Fatty acid elongation: 7, 1
- Streptomycin biosynthesis: 6, 10
- Selenocompound metabolism: 6, 18
- Glutathione metabolism: 6, 8
- Methane metabolism: 6, 6
- Glucosinolate biosynthesis: 6, 1
- Fluorobenzoate degradation: 5, 1
- Limonene and pinene degradation: 5, 2
- Pentose and glucuronate interconversions: 5, 5
- Aminobenzoate degradation: 5, 8
- Propanoate metabolism: 5, 9
- Glyoxylate and dicarboxylate metabolism: 4, 8
- Chloroalkane and chloroalkene degradation: 4, 5
- Drug metabolism - cytochrome P450: 4, 6
- Sphingolipid metabolism: 4, 4
- Riboflavin metabolism: 4, 14
- Butanoate metabolism: 4, 4
- Sulfur metabolism: 4, 5
- D-Glutamine and D-glutamate metabolism: 3, 4
- Retinol metabolism: 3, 6
- Thiamine metabolism: 3, 4
- Inositol phosphate metabolism: 3, 2
- Biotin metabolism: 3, 4
- Nitrotoluene degradation: 3, 1
- D-Alanine metabolism: 3, 5
- Ascorbate and aldarate metabolism: 2, 6
- Carbon fixation in photosynthetic organisms: 2, 3
- Naphthalene degradation: 2, 4
- Fatty Acid Degradation: 2, 5
- Tyrosine metabolism: 2, 4
- Caprolactam degradation: 2, 2
- Aminoacyl-tRNA biosynthesis: 2, 5
- Arachidonic acid metabolism: 2, 2
- Nitrogen metabolism: 2, 6
- Lipopolysaccharide biosynthesis: 2, 2
- Butirosin and neomycin biosynthesis: 2, 4
- Taurine and hypotaurine metabolism: 2, 5
- Phenylpropanoid biosynthesis: 2, 2
- Styrene degradation: 2, 4
- Chlorocyclohexane and chlorobenzene degradation: 2, 2
- Lysine degradation: 2, 1
- D-Arginine and D-ornithine metabolism: 2, 1
- Lipoic acid metabolism: 2, 1
- Cyanoamino acid metabolism: 2, 1
- pyoverdine I biosynthesis: 2, 0
- Biosynthesis of ansamycins: 1, 2
- glycerol degradation V: 1, 5
- Puromycin biosynthesis: 1, 1
- cyanate degradation: 1, 2
- Biosynthesis of type II polyketide products: 1, 1
- Biosynthesis of unsaturated fatty acids: 1, 3
- molybdenum cofactor biosynthesis: 1, 2
- S-methyl-5'-thioadenosine degradation III: 1, 1
- pyruvate fermentation to acetate and lactate I: 1, 7
- enterobacterial common antigen biosynthesis: 1, 1
- Carotenoid biosynthesis: 1, 1
- superpathway of cytosolic glycolysis (plants), pyruvate dehydrogenase and TCA cycle: 1, 2
- N-Glycan biosynthesis: 1, 3
- beta-Alanine metabolism: 1, 1
- unsaturated, even numbered fatty acid beta-oxidation: 1, 1
- Steroid degradation: 1, 1
- Phosphonate and phosphinate metabolism: 1, 1
- Carbon fixation pathways in prokaryotes: 1, 1
- Glycosphingolipid biosynthesis - ganglio series: 1, 1
- superpathway of seleno-compound metabolism: 1, 2
- Steroid hormone biosynthesis: 1, 1
- trehalose degradation I (low osmolarity): 1, 1
- Synthesis and degradation of ketone bodies: 1, 1
- crotonyl-CoA/ethylmalonyl-CoA/hydroxybutyryl-CoA cycle (engineered): 1, 0
- L-methionine biosynthesis IV (archaea): 1, 0
- L-lysine biosynthesis I: 1, 0
- nitrate reduction V (assimilatory): 1, 0
- assimilatory sulfate reduction II: 1, 0
- rubber biosynthesis: 1, 0
- 4-aminophenol degradation: 1, 0
- L-leucine degradation I: 1, 0
- superpathway of fatty acid biosynthesis initiation (E. coli): 1, 0
- indole-3-acetate degradation: 1, 0
- poly(ribitol phosphate) wall teichoic acid biosynthesis I (B. subtilis): 1, 0
- Bisphenol degradation: 1, 0
- nitrate reduction I (denitrification): 1, 0
- iron reduction and absorption: 1, 0
- Monoterpenoid biosynthesis: 1, 0
- nitrogen fixation II (flavodoxin): 1, 0
- nitrite-dependent anaerobic methane oxidation: 1, 0
- hydrogen production I: 1, 0

Biomass reaction Biomass Reaction: 0.4 Protein biosynthesis + 0.15 RNA transcription + 0.05 DNA replication + 0.05 Lipid + 0.2 Cell Wall polymer + 0.2 Cofactor Pool + 20 H2O + 20 ATP => Biomass + 20 ADP + 20 Phosphate